Sphingolipid metabolism in Escherichia coli EC4013
Subsystem of AGORA2 Escherichia coli EC4013, a genome-scale metabolic model of Escherichia coli EC4013, version 2.01. It holds 13 reactions and 8 genes.

1. N-Acetyl-D-galactosaminyl-(N-acetylneuraminyl)-D-galactosyl-D-glucosylceramide Hydrolase
   N-Acetyl-D-galactosaminyl-1,4-beta-N-acetylneuraminyl-2,3-alpha-D- galactosyl-1,4-beta-D-glucosylceramide + H2O <=> N-acetylneuraminate + GA2  (cytosol)
   Genes: WP_000871478.1

2. (N-Acetylneuraminyl)-D-galactosyl-D-glucosylceramide hydrolase
   beta-D-Galactosyl-1,4-beta-D-glucosylceramide + N-acetylneuraminate <=> alpha-N-acetylneuraminosyl-(2->3)-beta-D-galactosyl-(1->4)-beta-D-glucosylceramide(1-) + H2O  (cytosol)
   Genes: WP_000871478.1

3. beta-D-Galactosyl-1,4-beta-D-glucosylceramide galactohydrolase
   beta-D-Galactosyl-1,4-beta-D-glucosylceramide + H2O <=> D-Galactose + D-glucosyl-N-acylsphingosine  (cytosol)
   Genes: ECEC4013_RS21705 or WP_000177947.1

4. beta-D-Galactosyl-1,4-beta-D-glucosylceramide galactohydrolase
   beta-D-Galactosyl-1,4-beta-D-glucosylceramide + H2O <=> beta D-Galactose + D-glucosyl-N-acylsphingosine  (cytosol)
   Genes: WP_000177947.1 or ECEC4013_RS21705

5. Phosphatidate Phosphatase, EC 3.1.3.4
   ceramide 1-phosphate(2-) + H2O => N-acylsphingosine + phosphate  (cytosol)
   Genes: WP_001302045.1

6. Sphingomyelin Synthase (Homo Sapiens)
   N-acylsphingosine + Phosphatidylcholine => diglyceride + sphingomyelin betaine  (cytosol)
   Genes: WP_000461646.1

7. Sphingomyelin Phosphodiesterase, EC 3.1.4.12
   H2O + sphingomyelin betaine => choline phosphate(1-) + N-acylsphingosine + H+  (cytosol)
   Genes: ECEC4013_RS24305

8. S-Adenosyl-L-Methionine:Phosphodimethylethanolamine N-Methyltransferase, EC 2.1.1.103
   Phosphodimethylethanolamine + S-Adenosyl-L-methionine <=> S-Adenosyl-L-homocysteine + choline phosphate(1-)  (cytosol)
   Genes: WP_000139114.1

9. S-Adenosyl-L-Methionine:Methylethanolamine Phosphate N-Methyltransferase, EC 2.1.1.103
   N-methylethanolaminium phosphate(1-) + S-Adenosyl-L-methionine <=> Phosphodimethylethanolamine + S-Adenosyl-L-homocysteine + 2 H+  (cytosol)
   Genes: WP_000139114.1

10. Phosphatidate Phosphatase, EC 3.1.3.4
   H2O + sphingosine 1-phosphate(1-) => phosphate + sphingosine(1+)  (cytosol)
   Genes: WP_001302045.1

11. Sialidase, Cytosol (Neu2)
   N-acetylneuraminosyl-D-galactosyl-N-acetyl-D-galactosaminyl-(N-acetylneuraminosyl)-D-galactosyl-D-glucosylceramide dianion + H2O => N-acetylneuraminate + ganglioside GM1  (cytosol)
   Genes: WP_000871478.1

12. Serine C-Palmitoyltransferase, EC 2.3.1.50
   H+ + Palmitoyl-CoA (n-C16:0CoA) + L-serine => (2S)-1-hydroxy-3-oxooctadecan-2-aminium + CO2 + CoA  (cytosol)
   Genes: WP_000184851.1

13. 3-Sn-Phosphatidate Phosphohydrolase Sphingolipid Metabolism, EC 3.1.3.4
   H2O + (2S,3R)-2-azaniumyl-3-hydroxyoctadecyl phosphate => phosphate + sphinganine(1+)  (cytosol)
   Genes: WP_001302045.1